Reactions with no subsystem in an organism or community that the file does not name (part 40 of 49)
Subsystem of Mergem of draft translated to metanetx (mergem v1.1.0) (natJimenez/eukaryo_methods), a genome-scale metabolic model of an organism or community that the file does not name. It holds 3555 reactions and 4298 genes.

(continued) gp_EGW__ONE____FOUR____THREE____TWO____NINE______FOUR____SIX______ONE__ or gp_EGW__ZERO____FOUR____THREE____FOUR____THREE______FOUR____SIX______ONE__ or gp_EGW__ONE____ZERO____SEVEN____ONE____EIGHT______FOUR____SIX______ONE__ or gp_EGV__NINE____FIVE____EIGHT____THREE____NINE______FOUR____SIX______ONE__ or gp_EGW__ONE____TWO____SEVEN____TWO____THREE______FOUR____SIX______ONE__ or gp_EGW__ZERO____THREE____ZERO____THREE____ONE______FOUR____SIX______ONE__ or gp_EGV__NINE____THREE____TWO____SEVEN____EIGHT______FOUR____SIX______ONE__ or gp_EGV__NINE____ONE____ONE____FIVE____ZERO______FOUR____SIX______ONE__ or gp_EGW__ONE____FOUR____ONE____SEVEN____ZERO______FOUR____SIX______ONE__ or gp_EGW__ZERO____EIGHT____ZERO____FOUR____FOUR______FOUR____SIX______ONE__ or gp_EGW__ZERO____FIVE____SEVEN____TWO____SEVEN______FOUR____SIX______ONE__ or gp_EGV__NINE____FOUR____SEVEN____NINE____ONE______FOUR____SIX______ONE__ or gp_EGW__ONE____THREE____ONE____ZERO____SIX______FOUR____SIX______ONE__ or gp_EGW__ONE____TWO____THREE____EIGHT____FOUR______FOUR____SIX______ONE__ or gp_EGV__NINE____FIVE____TWO____NINE____SEVEN______FOUR____SIX______ONE__ or gp_EGW__ZERO____NINE____TWO____SEVEN____ZERO______FOUR____SIX______ONE__ or gp_EGW__ZERO____TWO____FOUR____THREE____FOUR______FOUR____SIX______ONE__ or gp_EGW__ZERO____SIX____NINE____FOUR____ZERO______FOUR____SIX______ONE__ or gp_EGW__ZERO____EIGHT____ZERO____THREE____SEVEN______FOUR____SIX______ONE__ or gp_EGV__NINE____SIX____FIVE____SIX____ONE______FOUR____SIX______ONE__ or gp_EGV__NINE____THREE____THREE____FIVE____THREE______FOUR____SIX______ONE__ or gp_EGW__ZERO____THREE____SEVEN____ZERO____SEVEN______FOUR____SIX______ONE__ or gp_EGW__ZERO____THREE____ZERO____ZERO____THREE______FOUR____SIX______ONE__ or gp_EGW__ZERO____THREE____SIX____FOUR____ONE______FOUR____SIX______ONE__ or gp_EGW__ONE____THREE____FIVE____ONE____THREE______FOUR____SIX______ONE__ or gp_EGW__ZERO____FIVE____SIX____THREE____NINE______FOUR____SIX______ONE__ or gp_EGV__NINE____NINE____SIX____TWO____TWO______FOUR____SIX______ONE__ or gp_EGW__ZERO____FIVE____EIGHT____ZERO____TWO______FOUR____SIX______ONE__ or gp_EGV__NINE____TWO____ZERO____ZERO____FOUR______FOUR____SIX______ONE__ or gp_EGW__ZERO____EIGHT____FOUR____THREE____FOUR______FOUR____SIX______ONE__ or gp_EGV__NINE____NINE____ZERO____EIGHT____TWO______FOUR____SIX______ONE__ or gp_EGW__ZERO____FOUR____SIX____TWO____EIGHT______FOUR____SIX______ONE__ or gp_EGV__NINE____FIVE____ZERO____ZERO____SIX______FOUR____SIX______ONE__ or gp_EGV__NINE____FIVE____ZERO____EIGHT____THREE______FOUR____SIX______ONE__ or gp_EGV__NINE____ONE____EIGHT____TWO____SEVEN______FOUR____SIX______ONE__ or gp_EGW__ZERO____ONE____SEVEN____FIVE____NINE______FOUR____SIX______ONE__ or gp_EGV__NINE____FIVE____NINE____ONE____EIGHT______FOUR____SIX______ONE__ or gp_EGW__ONE____ZERO____EIGHT____FIVE____EIGHT______FOUR____SIX______ONE__ or gp_EGW__ZERO____FIVE____THREE____FOUR____ONE______FOUR____SIX______ONE__ or gp_EGW__ZERO____SEVEN____TWO____EIGHT____ONE______FOUR____SIX______ONE__ or gp_EGW__ONE____ONE____TWO____ZERO____ZERO______FOUR____SIX______ONE__ or gp_EGV__NINE____SIX____ONE____SEVEN____EIGHT______FOUR____SIX______ONE__ or gp_EGW__ONE____ZERO____ONE____EIGHT____TWO______FOUR____SIX______ONE__ or gp_EGV__NINE____THREE____TWO____ZERO____SIX______FOUR____SIX______ONE__ or gp_EGV__NINE____NINE____EIGHT____FIVE____EIGHT______FOUR____SIX______ONE__ or gp_EGW__ONE____TWO____NINE____ONE____FOUR______FOUR____SIX______ONE__ or gp_EGW__ZERO____NINE____EIGHT____EIGHT____THREE______FOUR____SIX______ONE__ or gp_EGV__NINE____FIVE____EIGHT____THREE____ONE______FOUR____SIX______ONE__ or gp_EGW__ZERO____TWO____FOUR____THREE____ONE______FOUR____SIX______ONE__ or gp_EGV__NINE____SIX____FIVE____EIGHT____THREE______FOUR____SIX______ONE__ or gp_EGV__NINE____THREE____FOUR____FOUR____THREE______FOUR____SIX______ONE__ or gp_EGV__NINE____SEVEN____TWO____NINE____NINE______FOUR____SIX______ONE__ or gp_EGW__ZERO____THREE____THREE____SIX____FOUR______FOUR____SIX______ONE__ or gp_EGW__ZERO____ZERO____TWO____ONE____ONE______FOUR____SIX______ONE__ or gp_EGW__ONE____FIVE____THREE____SEVEN____ONE______FOUR____SIX______ONE__ or gp_EGW__ZERO____FIVE____THREE____FOUR____THREE______FOUR____SIX______ONE__ or gp_EGW__ZERO____ZERO____FIVE____SEVEN____ONE______FOUR____SIX______ONE__ or gp_EGW__ZERO____SIX____ONE____NINE____ZERO______FOUR____SIX______ONE__ or gp_EGV__NINE____FIVE____TWO____NINE____EIGHT______FOUR____SIX______ONE__ or gp_EGW__ZERO____ZERO____TWO____TWO____ZERO______FOUR____SIX______ONE__ or gp_EGV__NINE____SEVEN____THREE____NINE____SEVEN______FOUR____SIX______ONE__ or gp_EGV__NINE____SEVEN____FOUR____TWO____NINE______FOUR____SIX______ONE__ or gp_EGW__ZERO____SIX____FOUR____ONE____SEVEN______FOUR____SIX______ONE__ or gp_EGW__ONE____TWO____FIVE____TWO____TWO______FOUR____SIX______ONE__ or gp_EGW__ONE____ZERO____THREE____FOUR____THREE______FOUR____SIX______ONE__ or gp_EGW__ONE____FOUR____SEVEN____EIGHT____NINE______FOUR____SIX______ONE__ or gp_EGV__NINE____FOUR____NINE____THREE____FOUR______FOUR____SIX______ONE__ or gp_EGV__NINE____ONE____THREE____EIGHT____FOUR______FOUR____SIX______ONE__ or gp_EGW__ZERO____ONE____TWO____ZERO____TWO______FOUR____SIX______ONE__ or gp_EGW__ZERO____TWO____ONE____SEVEN____TWO______FOUR____SIX______ONE__ or gp_EGV__NINE____NINE____THREE____EIGHT____SEVEN______FOUR____SIX______ONE__ or gp_EGV__NINE____NINE____SEVEN____TWO____NINE______FOUR____SIX______ONE__ or gp_EGW__ONE____TWO____SIX____EIGHT____EIGHT______FOUR____SIX______ONE__ or gp_EGW__ZERO____THREE____ZERO____SIX____TWO______FOUR____SIX______ONE__ or gp_EGV__NINE____SEVEN____TWO____FOUR____NINE______FOUR____SIX______ONE__ or gp_EGW__ONE____ZERO____SEVEN____ONE____ZERO______FOUR____SIX______ONE__ or gp_EGW__ZERO____SIX____SEVEN____NINE____ZERO______FOUR____SIX______ONE__ or gp_EGV__NINE____ONE____NINE____ONE____FOUR______FOUR____SIX______ONE__ or gp_EGV__NINE____SIX____NINE____FOUR____FOUR______FOUR____SIX______ONE__ or gp_EGV__NINE____EIGHT____FOUR____THREE____ONE______FOUR____SIX______ONE__ or gp_EGW__ZERO____ZERO____EIGHT____ONE____TWO______FOUR____SIX______ONE__ or gp_EGW__ONE____ONE____ONE____ONE____SEVEN______FOUR____SIX______ONE__ or gp_EGW__ZERO____TWO____SEVEN____FOUR____SIX______FOUR____SIX______ONE__ or gp_EGV__NINE____ONE____THREE____THREE____FIVE______FOUR____SIX______ONE__ or gp_EGV__NINE____NINE____SIX____NINE____FIVE______FOUR____SIX______ONE__ or gp_EGV__NINE____FOUR____EIGHT____NINE____TWO______FOUR____SIX______ONE__ or gp_EGV__NINE____SEVEN____TWO____EIGHT____NINE______FOUR____SIX______ONE__ or gp_EGV__NINE____SEVEN____SEVEN____SIX____TWO______FOUR____SIX______ONE__ or gp_EGW__ZERO____SEVEN____FIVE____TWO____SEVEN______FOUR____SIX______ONE__ or gp_EGW__ZERO____THREE____ONE____THREE____FIVE______FOUR____SIX______ONE__ or gp_EGW__ONE____THREE____ZERO____FOUR____SIX______FOUR____SIX______ONE__ or gp_EGW__ZERO____SIX____THREE____EIGHT____THREE______FOUR____SIX______ONE__ or gp_EGW__ZERO____FIVE____SIX____NINE____ONE______FOUR____SIX______ONE__ or gp_EGW__ZERO____SIX____EIGHT____FOUR____TWO______FOUR____SIX______ONE__ or gp_EGV__NINE____ONE____NINE____SEVEN____FIVE______FOUR____SIX______ONE__ or gp_EGV__NINE____FOUR____EIGHT____EIGHT____EIGHT______FOUR____SIX______ONE__ or gp_EGV__NINE____TWO____THREE____EIGHT____FOUR______FOUR____SIX______ONE__ or gp_EGV__NINE____THREE____EIGHT____EIGHT____TWO______FOUR____SIX______ONE__ or gp_EGW__ZERO____TWO____ONE____TWO____THREE______FOUR____SIX______ONE__ or gp_EGV__NINE____SEVEN____TWO____TWO____NINE______FOUR____SIX______ONE__ or gp_EGW__ONE____ONE____ZERO____FOUR____SEVEN______FOUR____SIX______ONE__ or gp_EGW__ZERO____SEVEN____SIX____FOUR____SIX______FOUR____SIX______ONE__ or gp_EGW__ONE____ONE____ZERO____EIGHT____THREE______FOUR____SIX______ONE__ or gp_EGV__NINE____FOUR____SIX____NINE____TWO______FOUR____SIX______ONE__ or gp_EGW__ZERO____THREE____FIVE____NINE____SEVEN______FOUR____SIX______ONE__ or gp_EGW__ZERO____FIVE____SEVEN____NINE____SEVEN______FOUR____SIX______ONE__ or gp_EGW__ONE____ONE____EIGHT____TWO____ONE______FOUR____SIX______ONE__ or gp_EGW__ZERO____NINE____FOUR____THREE____SIX______FOUR____SIX______ONE__ or gp_EGV__NINE____TWO____NINE____EIGHT____TWO______FOUR____SIX______ONE__ or gp_EGV__NINE____EIGHT____FIVE____TWO____EIGHT______FOUR____SIX______ONE__ or gp_EGV__NINE____NINE____FIVE____EIGHT____NINE______FOUR____SIX______ONE__ or gp_EGW__ONE____TWO____THREE____TWO____ZERO______FOUR____SIX______ONE__ or gp_EGV__NINE____NINE____TWO____FIVE____FIVE______FOUR____SIX______ONE__ or gp_EGW__ZERO____THREE____ONE____FOUR____SIX______FOUR____SIX______ONE__ or gp_EGW__ZERO____SIX____EIGHT____SEVEN____ZERO______FOUR____SIX______ONE__ or gp_EGV__NINE____FIVE____FIVE____NINE____ZERO______FOUR____SIX______ONE__ or gp_EGV__NINE____SIX____EIGHT____SEVEN____FOUR______FOUR____SIX______ONE__ or gp_EGW__ONE____TWO____SIX____FIVE____FOUR______FOUR____SIX______ONE__ or gp_EGV__NINE____FOUR____SIX____THREE____ONE______FOUR____SIX______ONE__ or gp_EGW__ZERO____SEVEN____ONE____EIGHT____THREE______FOUR____SIX______ONE__ or gp_EGW__ZERO____NINE____SEVEN____FOUR____NINE______FOUR____SIX______ONE__ or gp_EGW__ZERO____NINE____SEVEN____FIVE____ZERO______FOUR____SIX______ONE__ or gp_EGW__ZERO____ZERO____NINE____THREE____FOUR______FOUR____SIX______ONE__ or gp_EGW__ZERO____ZERO____ONE____FOUR____SIX______FOUR____SIX______ONE__ or gp_EGV__NINE____TWO____THREE____FOUR____FOUR______FOUR____SIX______ONE__ or gp_EGW__ZERO____SEVEN____ONE____ZERO____ZERO______FOUR____SIX______ONE__ or gp_EGV__NINE____EIGHT____NINE____ZERO____SEVEN______FOUR____SIX______ONE__ or gp_EGW__ONE____FOUR____SEVEN____ONE____TWO______FOUR____SIX______ONE__ or gp_EGV__NINE____FOUR____EIGHT____FIVE____EIGHT______FOUR____SIX______ONE__ or gp_EGV__NINE____ONE____TWO____FIVE____EIGHT______FOUR____SIX______ONE__ or gp_EGV__NINE____SIX____NINE____TWO____ZERO______FOUR____SIX______ONE__ or gp_EGW__ZERO____TWO____NINE____ZERO____FOUR______FOUR____SIX______ONE__ or gp_EGW__ONE____TWO____ZERO____FIVE____FIVE______FOUR____SIX______ONE__ or gp_EGV__NINE____FOUR____FOUR____THREE____SEVEN______FOUR____SIX______ONE__ or gp_EGW__ZERO____NINE____ZERO____NINE____ZERO______FOUR____SIX______ONE__ or gp_EGW__ZERO____ONE____FOUR____THREE____FOUR______FOUR____SIX______ONE__ or gp_EGV__NINE____NINE____ZERO____EIGHT____FIVE______FOUR____SIX______ONE__ or gp_EGW__ONE____ONE____FIVE____SEVEN____FIVE______FOUR____SIX______ONE__ or gp_EGW__ONE____ZERO____SEVEN____SIX____FOUR______FOUR____SIX______ONE__ or gp_EGW__ONE____TWO____THREE____EIGHT____TWO______FOUR____SIX______ONE__ or gp_EGV__NINE____SEVEN____FOUR____NINE____SEVEN______FOUR____SIX______ONE__ or gp_EGV__NINE____SEVEN____FOUR____ZERO____ONE______FOUR____SIX______ONE__ or gp_EGW__ZERO____FOUR____EIGHT____FIVE____ZERO______FOUR____SIX______ONE__ or gp_EGV__NINE____FIVE____ZERO____ONE____FIVE______FOUR____SIX______ONE__ or gp_EGW__ZERO____NINE____ONE____ONE____ZERO______FOUR____SIX______ONE__ or gp_EGV__NINE____SEVEN____FOUR____TWO____SIX______FOUR____SIX______ONE__ or gp_EGV__NINE____NINE____THREE____FOUR____EIGHT______FOUR____SIX______ONE__ or gp_EGW__ZERO____SIX____EIGHT____SEVEN____FOUR______FOUR____SIX______ONE__ or gp_EGW__ZERO____EIGHT____SEVEN____FIVE____TWO______FOUR____SIX______ONE__ or gp_EGW__ONE____THREE____FIVE____TWO____EIGHT______FOUR____SIX______ONE__ or gp_EGW__ZERO____ONE____ONE____EIGHT____SIX______FOUR____SIX______ONE__ or gp_EGV__NINE____THREE____ONE____FIVE____FOUR______FOUR____SIX______ONE__ or gp_EGW__ZERO____ZERO____SIX____EIGHT____THREE______FOUR____SIX______ONE__ or gp_EGW__ZERO____THREE____FIVE____TWO____NINE______FOUR____SIX______ONE__ or gp_EGV__NINE____THREE____TWO____FOUR____FOUR______FOUR____SIX______ONE__ or gp_EGW__ONE____FOUR____TWO____ONE____NINE______FOUR____SIX______ONE__ or gp_EGW__ZERO____FIVE____SIX____ONE____NINE______FOUR____SIX______ONE__ or gp_EGW__ONE____TWO____NINE____NINE____TWO______FOUR____SIX______ONE__ or gp_EGW__ZERO____THREE____ONE____NINE____THREE______FOUR____SIX______ONE__ or gp_EGW__ONE____ZERO____FOUR____ONE____FOUR______FOUR____SIX______ONE__ or gp_EGV__NINE____NINE____THREE____ONE____SIX______FOUR____SIX______ONE__ or gp_EGW__ZERO____SIX____NINE____ZERO____FIVE______FOUR____SIX______ONE__ or gp_EGV__NINE____FIVE____SIX____SIX____NINE______FOUR____SIX______ONE__ or gp_EGW__ONE____FIVE____ZERO____FIVE____SEVEN______FOUR____SIX______ONE__ or gp_EGW__ZERO____ZERO____TWO____FIVE____SEVEN______FOUR____SIX______ONE__ or gp_EGW__ONE____TWO____TWO____EIGHT____TWO______FOUR____SIX______ONE__ or gp_EGV__NINE____FOUR____SIX____ONE____THREE______FOUR____SIX______ONE__ or gp_EGW__ONE____FOUR____ZERO____ONE____ZERO______FOUR____SIX______ONE__ or gp_EGW__ZERO____FOUR____EIGHT____FIVE____THREE______FOUR____SIX______ONE__ or gp_EGW__ONE____TWO____NINE____ONE____FIVE______FOUR____SIX______ONE__ or gp_EGV__NINE____SIX____FOUR____SIX____FIVE______FOUR____SIX______ONE__ or gp_EGV__NINE____FOUR____EIGHT____EIGHT____FIVE______FOUR____SIX______ONE__ or gp_EGW__ONE____FIVE____TWO____NINE____SIX______FOUR____SIX______ONE__ or gp_EGV__NINE____EIGHT____EIGHT____SIX____NINE______FOUR____SIX______ONE__ or gp_EGV__NINE____EIGHT____ONE____SIX____THREE______FOUR____SIX______ONE__ or gp_EGV__NINE____EIGHT____SIX____TWO____EIGHT______FOUR____SIX______ONE__ or gp_EGW__ZERO____NINE____TWO____TWO____EIGHT______FOUR____SIX______ONE__ or gp_EGW__ZERO____SIX____THREE____EIGHT____TWO______FOUR____SIX______ONE__ or gp_EGV__NINE____ONE____EIGHT____EIGHT____THREE______FOUR____SIX______ONE__ or gp_EGW__ZERO____EIGHT____TWO____SEVEN____FIVE______FOUR____SIX______ONE__ or gp_EGV__NINE____NINE____FOUR____THREE____FOUR______FOUR____SIX______ONE__ or gp_EGV__NINE____SEVEN____NINE____TWO____EIGHT______FOUR____SIX______ONE__ or gp_EGV__NINE____THREE____TWO____TWO____NINE______FOUR____SIX______ONE__ or gp_EGW__ZERO____ONE____TWO____TWO____SEVEN______FOUR____SIX______ONE__ or gp_EGW__ZERO____ONE____FIVE____ZERO____TWO______FOUR____SIX______ONE__ or gp_EGW__ZERO____EIGHT____ONE____NINE____SEVEN______FOUR____SIX______ONE__ or gp_EGW__ONE____TWO____SIX____EIGHT____ZERO______FOUR____SIX______ONE__ or gp_EGW__ZERO____FOUR____TWO____ONE____FOUR______FOUR____SIX______ONE__ or gp_EGW__ZERO____EIGHT____SIX____THREE____ONE______FOUR____SIX______ONE__ or gp_EGW__ZERO____SEVEN____FIVE____SIX____ZERO______FOUR____SIX______ONE__ or gp_EGW__ONE____THREE____FIVE____NINE____ZERO______FOUR____SIX______ONE__ or gp_EGV__NINE____THREE____FOUR____ZERO____ONE______FOUR____SIX______ONE__ or gp_EGW__ONE____ONE____ONE____THREE____FOUR______FOUR____SIX______ONE__ or gp_EGW__ZERO____NINE____FIVE____ONE____FOUR______FOUR____SIX______ONE__ or gp_EGW__ONE____FIVE____THREE____ZERO____NINE______FOUR____SIX______ONE__ or gp_EGV__NINE____NINE____NINE____ONE____SIX______FOUR____SIX______ONE__ or gp_EGW__ZERO____ZERO____THREE____THREE____NINE______FOUR____SIX______ONE__ or gp_EGW__ONE____ZERO____ZERO____SEVEN____FOUR______FOUR____SIX______ONE__ or gp_EGW__ZERO____EIGHT____EIGHT____THREE____SIX______FOUR____SIX______ONE__ or gp_EGW__ONE____FOUR____SIX____ZERO____SIX______FOUR____SIX______ONE__ or gp_EGV__NINE____FIVE____TWO____SEVEN____ONE______FOUR____SIX______ONE__ or gp_EGW__ONE____TWO____FIVE____ONE____FOUR______FOUR____SIX______ONE__ or gp_EGV__NINE____NINE____ONE____SEVEN____FOUR______FOUR____SIX______ONE__ or gp_EGW__ONE____THREE____FOUR____FOUR____TWO______FOUR____SIX______ONE__ or gp_EGV__NINE____FOUR____THREE____NINE____ONE______FOUR____SIX______ONE__ or gp_EGW__ONE____ZERO____SIX____ONE____NINE______FOUR____SIX______ONE__ or gp_EGW__ONE____ZERO____FOUR____FIVE____NINE______FOUR____SIX______ONE__ or gp_EGW__ZERO____FIVE____FOUR____NINE____FOUR______FOUR____SIX______ONE__ or gp_EGV__NINE____NINE____SEVEN____ZERO____EIGHT______FOUR____SIX______ONE__ or gp_EGW__ZERO____EIGHT____NINE____ONE____THREE______FOUR____SIX______ONE__ or gp_EGW__ZERO____ONE____ZERO____SIX____EIGHT______FOUR____SIX______ONE__ or gp_EGW__ZERO____FOUR____NINE____TWO____EIGHT______FOUR____SIX______ONE__ or gp_EGV__NINE____EIGHT____EIGHT____SIX____TWO______FOUR____SIX______ONE__ or gp_EGV__NINE____SIX____THREE____THREE____ZERO______FOUR____SIX______ONE__ or gp_EGV__NINE____THREE____EIGHT____ONE____NINE______FOUR____SIX______ONE__ or gp_EGW__ZERO____EIGHT____FIVE____THREE____SEVEN______FOUR____SIX______ONE__ or gp_EGW__ONE____ONE____ONE____SIX____SIX______FOUR____SIX______ONE__ or gp_EGW__ONE____FOUR____FIVE____SEVEN____ZERO______FOUR____SIX______ONE__ or gp_EGW__ZERO____SEVEN____FIVE____FIVE____ZERO______FOUR____SIX______ONE__ or gp_EGW__ZERO____EIGHT____FOUR____EIGHT____ZERO______FOUR____SIX______ONE__ or gp_EGW__ZERO____ONE____FOUR____THREE____FIVE______FOUR____SIX______ONE__ or gp_EGV__NINE____TWO____THREE____EIGHT____FIVE______FOUR____SIX______ONE__ or gp_EGW__ZERO____NINE____TWO____SEVEN____NINE______FOUR____SIX______ONE__ or gp_EGW__ZERO____NINE____FOUR____SIX____SIX______FOUR____SIX______ONE__ or gp_EGW__ZERO____TWO____ONE____NINE____FIVE______FOUR____SIX______ONE__ or gp_EGW__ZERO____THREE____FOUR____FOUR____ZERO______FOUR____SIX______ONE__ or gp_EGV__NINE____FIVE____TWO____SEVEN____EIGHT______FOUR____SIX______ONE__ or gp_EGW__ONE____THREE____SIX____NINE____ZERO______FOUR____SIX______ONE__ or gp_EGW__ZERO____ZERO____SEVEN____ONE____TWO______FOUR____SIX______ONE__ or gp_EGW__ZERO____FOUR____TWO____SEVEN____ZERO______FOUR____SIX______ONE__ or gp_EGV__NINE____THREE____TWO____FOUR____ZERO______FOUR____SIX______ONE__ or gp_EGV__NINE____TWO____ONE____ZERO____FOUR______FOUR____SIX______ONE__ or gp_EGW__ZERO____FOUR____SEVEN____FIVE____FOUR______FOUR____SIX______ONE__ or gp_EGW__ONE____ZERO____TWO____SIX____NINE______FOUR____SIX______ONE__ or gp_EGW__ONE____ONE____FOUR____THREE____NINE______FOUR____SIX______ONE__ or gp_EGV__NINE____SIX____SIX____THREE____EIGHT______FOUR____SIX______ONE__ or gp_EGW__ZERO____THREE____THREE____SEVEN____ZERO______FOUR____SIX______ONE__ or gp_EGV__NINE____EIGHT____SIX____TWO____FOUR______FOUR____SIX______ONE__ or gp_EGV__NINE____THREE____ONE____ZERO____FIVE______FOUR____SIX______ONE__ or gp_EGV__NINE____THREE____TWO____EIGHT____ONE______FOUR____SIX______ONE__ or gp_EGV__NINE____EIGHT____SIX____TWO____SEVEN______FOUR____SIX______ONE__ or gp_EGV__NINE____SIX____FIVE____EIGHT____ONE______FOUR____SIX______ONE__ or gp_EGW__ZERO____FIVE____SIX____THREE____THREE______FOUR____SIX______ONE__ or gp_EGV__NINE____SIX____SIX____FIVE____ZERO______FOUR____SIX______ONE__ or gp_EGW__ZERO____TWO____SIX____SIX____NINE______FOUR____SIX______ONE__ or gp_EGW__ONE____ONE____ONE____NINE____NINE______FOUR____SIX______ONE__ or gp_EGV__NINE____SEVEN____THREE____FIVE____SIX______FOUR____SIX______ONE__ or gp_EGW__ONE____FOUR____FIVE____SIX____ZERO______FOUR____SIX______ONE__ or gp_EGW__ZERO____SIX____ZERO____FOUR____SEVEN______FOUR____SIX______ONE__ or gp_EGW__ZERO____FIVE____SEVEN____ZERO____SEVEN______FOUR____SIX______ONE__ or gp_EGW__ZERO____SIX____SIX____ONE____FOUR______FOUR____SIX______ONE__ or gp_EGW__ZERO____ZERO____SEVEN____EIGHT____THREE______FOUR____SIX______ONE__ or gp_EGV__NINE____THREE____EIGHT____SIX____ZERO______FOUR____SIX______ONE__ or gp_EGV__NINE____EIGHT____TWO____SIX____SIX______FOUR____SIX______ONE__ or gp_EGV__NINE____SIX____EIGHT____SEVEN____FIVE______FOUR____SIX______ONE__ or gp_EGW__ZERO____SEVEN____FIVE____SIX____ONE______FOUR____SIX______ONE__ or gp_EGV__NINE____FIVE____ONE____ZERO____FIVE______FOUR____SIX______ONE__ or gp_EGW__ZERO____ZERO____FOUR____EIGHT____FIVE______FOUR____SIX______ONE__ or gp_EGW__ONE____THREE____SEVEN____SEVEN____THREE______FOUR____SIX______ONE__ or gp_EGW__ZERO____SEVEN____SEVEN____THREE____ONE______FOUR____SIX______ONE__ or gp_EGV__NINE____ONE____EIGHT____FIVE____NINE______FOUR____SIX______ONE__ or gp_EGW__ONE____FOUR____ZERO____THREE____FIVE______FOUR____SIX______ONE__ or gp_EGV__NINE____TWO____NINE____NINE____ONE______FOUR____SIX______ONE__ or gp_EGW__ONE____ONE____SIX____NINE____ONE______FOUR____SIX______ONE__ or gp_EGW__ZERO____FOUR____EIGHT____FOUR____SIX______FOUR____SIX______ONE__ or gp_EGW__ZERO____FOUR____FIVE____TWO____NINE______FOUR____SIX______ONE__ or gp_EGW__ZERO____TWO____NINE____SIX____THREE______FOUR____SIX______ONE__ or gp_EGV__NINE____FOUR____TWO____FIVE____FIVE______FOUR____SIX______ONE__ or gp_EGW__ZERO____ZERO____SIX____SEVEN____SEVEN______FOUR____SIX______ONE__ or gp_EGW__ONE____THREE____SIX____SIX____THREE______FOUR____SIX______ONE__ or gp_EGV__NINE____SEVEN____THREE____NINE____TWO______FOUR____SIX______ONE__ or gp_EGW__ZERO____ZERO____SIX____FIVE____FOUR______FOUR____SIX______ONE__ or gp_EGV__NINE____FIVE____ONE____SIX____TWO______FOUR____SIX______ONE__ or gp_EGV__NINE____FIVE____FIVE____NINE____THREE______FOUR____SIX______ONE__ or gp_EGV__NINE____NINE____EIGHT____SIX____TWO______FOUR____SIX______ONE__ or gp_EGV__NINE____FIVE____SIX____TWO____FIVE______FOUR____SIX______ONE__ or gp_EGV__NINE____ONE____EIGHT____ZERO____ZERO______FOUR____SIX______ONE__ or gp_EGW__ONE____ZERO____TWO____THREE____FIVE______FOUR____SIX______ONE__ or gp_EGW__ZERO____SEVEN____TWO____EIGHT____TWO______FOUR____SIX______ONE__ or gp_EGW__ZERO____THREE____THREE____FOUR____ZERO______FOUR____SIX______ONE__ or gp_EGW__ZERO____THREE____ZERO____SIX____THREE______FOUR____SIX______ONE__ or gp_EGW__ZERO____SEVEN____ONE____FOUR____ONE______FOUR____SIX______ONE__ or gp_EGW__ZERO____ZERO____NINE____FOUR____FIVE______FOUR____SIX______ONE__ or gp_EGV__NINE____FIVE____ZERO____ZERO____FIVE______FOUR____SIX______ONE__ or gp_EGW__ONE____TWO____SEVEN____EIGHT____ONE______FOUR____SIX______ONE__ or gp_EGW__ONE____TWO____EIGHT____EIGHT____SEVEN______FOUR____SIX______ONE__ or gp_EGV__NINE____ONE____FOUR____SIX____EIGHT______FOUR____SIX______ONE__ or gp_EGV__NINE____SEVEN____FIVE____TWO____THREE______FOUR____SIX______ONE__ or gp_EGV__NINE____NINE____FOUR____EIGHT____NINE______FOUR____SIX______ONE__ or gp_EGW__ZERO____SEVEN____ONE____FOUR____THREE______FOUR____SIX______ONE__ or gp_EGW__ZERO____ZERO____TWO____THREE____ONE______FOUR____SIX______ONE__ or gp_EGW__ZERO____FOUR____SEVEN____ONE____ONE______FOUR____SIX______ONE__ or gp_EGW__ZERO____THREE____ZERO____ZERO____NINE______FOUR____SIX______ONE__ or gp_EGV__NINE____THREE____NINE____FOUR____FIVE______FOUR____SIX______ONE__ or gp_EGV__NINE____ONE____FOUR____ZERO____FOUR______FOUR____SIX______ONE__ or gp_EGV__NINE____TWO____FIVE____SIX____SIX______FOUR____SIX______ONE__ or gp_EGW__ZERO____SEVEN____SIX____ONE____SIX______FOUR____SIX______ONE__ or gp_EGW__ONE____THREE____SEVEN____SIX____EIGHT______FOUR____SIX______ONE__ or gp_EGW__ZERO____TWO____TWO____ZERO____ZERO______FOUR____SIX______ONE__ or gp_EGW__ZERO____SIX____EIGHT____THREE____ONE______FOUR____SIX______ONE__ or gp_EGW__ZERO____EIGHT____NINE____SEVEN____ONE______FOUR____SIX______ONE__ or gp_EGV__NINE____SIX____FOUR____SEVEN____ONE______FOUR____SIX______ONE__ or gp_EGW__ONE____ONE____EIGHT____FIVE____SIX______FOUR____SIX______ONE__ or gp_EGW__ZERO____ONE____THREE____TWO____EIGHT______FOUR____SIX______ONE__ or gp_EGW__ONE____FOUR____TWO____ONE____FIVE______FOUR____SIX______ONE__ or gp_EGW__ZERO____EIGHT____TWO____THREE____FIVE______FOUR____SIX______ONE__ or gp_EGV__NINE____FIVE____SEVEN____FIVE____ONE______FOUR____SIX______ONE__ or gp_EGW__ZERO____FOUR____TWO____FOUR____SEVEN______FOUR____SIX______ONE__ or gp_EGW__ZERO____SIX____TWO____TWO____FOUR______FOUR____SIX______ONE__ or gp_EGW__ZERO____SEVEN____TWO____SIX____ZERO______FOUR____SIX______ONE__ or gp_EGV__NINE____ONE____EIGHT____SIX____ONE______FOUR____SIX______ONE__ or gp_EGW__ZERO____SEVEN____EIGHT____FIVE____SEVEN______FOUR____SIX______ONE__ or gp_EGW__ZERO____SIX____NINE____TWO____FOUR______FOUR____SIX______ONE__ or gp_EGW__ONE____TWO____SIX____ZERO____NINE______FOUR____SIX______ONE__ or gp_EGW__ONE____ONE____FIVE____ZERO____SIX______FOUR____SIX______ONE__ or gp_EGW__ONE____ZERO____EIGHT____SIX____NINE______FOUR____SIX______ONE__ or gp_EGW__ONE____FOUR____SIX____ONE____FOUR______FOUR____SIX______ONE__ or gp_EGW__ONE____ZERO____THREE____THREE____TWO______FOUR____SIX______ONE__ or gp_EGV__NINE____THREE____TWO____SEVEN____NINE______FOUR____SIX______ONE__ or gp_EGW__ZERO____NINE____SEVEN____FIVE____SEVEN______FOUR____SIX______ONE__ or gp_EGV__NINE____SEVEN____FIVE____FOUR____THREE______FOUR____SIX______ONE__ or gp_EGV__NINE____FIVE____SIX____FOUR____ZERO______FOUR____SIX______ONE__ or gp_EGW__ZERO____ZERO____SIX____NINE____FOUR______FOUR____SIX______ONE__ or gp_EGW__ZERO____ONE____NINE____EIGHT____FOUR______FOUR____SIX______ONE__ or gp_EGW__ONE____ZERO____ZERO____TWO____TWO______FOUR____SIX______ONE__ or gp_EGW__ONE____FOUR____SIX____EIGHT____FIVE______FOUR____SIX______ONE__ or gp_EGV__NINE____ONE____THREE____SIX____ONE______FOUR____SIX______ONE__ or gp_EGV__NINE____THREE____ONE____TWO____TWO______FOUR____SIX______ONE__ or gp_EGW__ONE____FOUR____ZERO____ONE____SEVEN______FOUR____SIX______ONE__ or gp_EGW__ZERO____TWO____SEVEN____SIX____SIX______FOUR____SIX______ONE__ or gp_EGW__ZERO____FOUR____EIGHT____FIVE____TWO______FOUR____SIX______ONE__ or gp_EGW__ZERO____EIGHT____TWO____FOUR____NINE______FOUR____SIX______ONE__ or gp_EGV__NINE____NINE____ONE____SEVEN____TWO______FOUR____SIX______ONE__ or gp_EGW__ZERO____NINE____FOUR____SEVEN____ONE______FOUR____SIX______ONE__ or gp_EGW__ZERO____EIGHT____ZERO____THREE____ONE______FOUR____SIX______ONE__ or gp_EGW__ZERO____FOUR____SEVEN____NINE____EIGHT______FOUR____SIX______ONE__ or gp_EGW__ZERO____SIX____SIX____ONE____SIX______FOUR____SIX______ONE__ or gp_EGW__ONE____ZERO____SEVEN____THREE____FIVE______FOUR____SIX______ONE__ or gp_EGV__NINE____THREE____SIX____TWO____SIX______FOUR____SIX______ONE__ or gp_EGW__ZERO____ZERO____SEVEN____SEVEN____NINE______FOUR____SIX______ONE__ or gp_EGW__ZERO____SIX____SIX____NINE____FIVE______FOUR____SIX______ONE__ or gp_EGV__NINE____EIGHT____ZERO____ONE____FIVE______FOUR____SIX______ONE__ or gp_EGV__NINE____SIX____TWO____FOUR____TWO______FOUR____SIX______ONE__ or gp_EGW__ZERO____EIGHT____ONE____NINE____THREE______FOUR____SIX______ONE__ or gp_EGW__ZERO____NINE____TWO____NINE____TWO______FOUR____SIX______ONE__ or gp_EGW__ONE____ZERO____THREE____FOUR____TWO______FOUR____SIX______ONE__ or gp_EGW__ZERO____THREE____FIVE____THREE____ZERO______FOUR____SIX______ONE__ or gp_EGV__NINE____EIGHT____TWO____SEVEN____SEVEN______FOUR____SIX______ONE__ or gp_EGW__ZERO____ONE____THREE____FOUR____FOUR______FOUR____SIX______ONE__ or gp_EGW__ONE____FOUR____NINE____FIVE____FOUR______FOUR____SIX______ONE__ or gp_EGW__ZERO____SIX____THREE____TWO____FOUR______FOUR____SIX______ONE__ or gp_EGV__NINE____TWO____ZERO____THREE____SIX______FOUR____SIX______ONE__ or gp_EGV__NINE____TWO____NINE____EIGHT____THREE______FOUR____SIX______ONE__ or gp_EGV__NINE____THREE____FIVE____ONE____FOUR______FOUR____SIX______ONE__ or gp_EGW__ZERO____THREE____ONE____ZERO____NINE______FOUR____SIX______ONE__ or gp_EGV__NINE____ONE____SEVEN____SEVEN____THREE______FOUR____SIX______ONE__ or gp_EGW__ZERO____SEVEN____ONE____FIVE____FIVE______FOUR____SIX______ONE__ or gp_EGW__ZERO____NINE____THREE____TWO____NINE______FOUR____SIX______ONE__ or gp_EGW__ZERO____SEVEN____ZERO____ONE____THREE______FOUR____SIX______ONE__ or gp_EGW__ONE____THREE____THREE____ZERO____SIX______FOUR____SIX______ONE__ or gp_EGV__NINE____EIGHT____FIVE____FOUR____THREE______FOUR____SIX______ONE__ or gp_EGV__NINE____TWO____ZERO____FIVE____ZERO______FOUR____SIX______ONE__ or gp_EGV__NINE____EIGHT____THREE____NINE____EIGHT______FOUR____SIX______ONE__ or gp_EGW__ZERO____SEVEN____EIGHT____ONE____SIX______FOUR____SIX______ONE__ or gp_EGV__NINE____THREE____ONE____ZERO____FOUR______FOUR____SIX______ONE__ or gp_EGV__NINE____THREE____NINE____FIVE____THREE______FOUR____SIX______ONE__ or gp_EGV__NINE____FIVE____SIX____EIGHT____FIVE______FOUR____SIX______ONE__ or gp_EGW__ZERO____SIX____NINE____ONE____ZERO______FOUR____SIX______ONE__ or gp_EGW__ZERO____EIGHT____FIVE____THREE____THREE______FOUR____SIX______ONE__ or gp_EGW__ONE____FOUR____EIGHT____ONE____ONE______FOUR____SIX______ONE__ or gp_EGV__NINE____SEVEN____THREE____ONE____NINE______FOUR____SIX______ONE__ or gp_EGW__ZERO____SIX____ZERO____FOUR____NINE______FOUR____SIX______ONE__ or gp_EGW__ZERO____SEVEN____ZERO____FIVE____FOUR______FOUR____SIX______ONE__ or gp_EGV__NINE____SIX____TWO____EIGHT____EIGHT______FOUR____SIX______ONE__ or gp_EGW__ZERO____NINE____FIVE____ONE____THREE______FOUR____SIX______ONE__ or gp_EGW__ZERO____SEVEN____SIX____FOUR____FIVE______FOUR____SIX______ONE__ or gp_EGV__NINE____NINE____NINE____SIX____ONE______FOUR____SIX______ONE__ or gp_EGV__NINE____SIX____THREE____FIVE____TWO______FOUR____SIX______ONE__ or gp_EGW__ZERO____TWO____TWO____FIVE____NINE______FOUR____SIX______ONE__ or gp_EGV__NINE____EIGHT____SEVEN____ONE____SIX______FOUR____SIX______ONE__ or gp_EGW__ONE____TWO____FIVE____ONE____FIVE______FOUR____SIX______ONE__ or gp_EGW__ONE____TWO____TWO____ONE____ONE______FOUR____SIX______ONE__ or gp_EGW__ZERO____ONE____SIX____EIGHT____FIVE______FOUR____SIX______ONE__ or gp_EGW__ZERO____ZERO____ZERO____FOUR____NINE______FOUR____SIX______ONE__ or gp_EGW__ONE____ZERO____SEVEN____THREE____NINE______FOUR____SIX______ONE__ or gp_EGV__NINE____ONE____EIGHT____EIGHT____FIVE______FOUR____SIX______ONE__ or gp_EGW__ZERO____ZERO____SEVEN____FIVE____SIX______FOUR____SIX______ONE__ or gp_EGW__ZERO____TWO____NINE____ZERO____EIGHT______FOUR____SIX______ONE__ or gp_EGW__ZERO____SEVEN____ONE____EIGHT____FOUR______FOUR____SIX______ONE__ or gp_EGV__NINE____NINE____TWO____THREE____EIGHT______FOUR____SIX______ONE__ or gp_EGW__ZERO____SEVEN____FOUR____SIX____EIGHT______FOUR____SIX______ONE__ or gp_EGV__NINE____FOUR____FOUR____FIVE____SIX______FOUR____SIX______ONE__ or gp_EGW__ONE____ONE____THREE____ZERO____ONE______FOUR____SIX______ONE__ or gp_EGW__ZERO____SIX____FIVE____NINE____SIX______FOUR____SIX______ONE__ or gp_EGW__ZERO____EIGHT____FOUR____ZERO____THREE______FOUR____SIX______ONE__ or gp_EGW__ZERO____FOUR____FOUR____FIVE____ONE______FOUR____SIX______ONE__ or

(continued) gp_EGW__ONE____THREE____ONE____EIGHT____FIVE______FOUR____SIX______ONE__ or gp_EGV__NINE____ONE____FOUR____EIGHT____ZERO______FOUR____SIX______ONE__ or gp_EGW__ZERO____ZERO____TWO____EIGHT____ONE______FOUR____SIX______ONE__

2929. nucleoside diphosphate phosphatase (MNXR188497~~~)
   UDP + H2O => phosphate + UMP + H+  (cytosol)
   Genes: gp_EGV__NINE____ONE____NINE____FIVE____EIGHT______FOUR____SIX______ONE__ or gp_EGW__ZERO____ONE____SIX____FOUR____NINE______FOUR____SIX______ONE__ or gp_EGW__ZERO____SEVEN____TWO____EIGHT____TWO______FOUR____SIX______ONE__ or gp_EGV__NINE____FIVE____FOUR____THREE____ZERO______FOUR____SIX______ONE__ or gp_EGW__ONE____FOUR____SIX____ONE____FOUR______FOUR____SIX______ONE__ or gp_EGW__ZERO____SEVEN____TWO____EIGHT____ONE______FOUR____SIX______ONE__ or gp_EGV__NINE____ONE____NINE____SEVEN____FIVE______FOUR____SIX______ONE__ or gp_EGV__NINE____SEVEN____FOUR____ONE____NINE______FOUR____SIX______ONE__ or gp_EGV__NINE____NINE____TWO____FIVE____FIVE______FOUR____SIX______ONE__ or gp_EGV__NINE____SEVEN____EIGHT____SEVEN____SEVEN______FOUR____SIX______ONE__ or gp_EGV__NINE____NINE____TWO____FIVE____FOUR______FOUR____SIX______ONE__ or gp_EGW__ONE____ONE____SIX____ONE____EIGHT______FOUR____SIX______ONE__ or gp_EGW__ZERO____FIVE____SIX____FIVE____SIX______FOUR____SIX______ONE__ or gp_EGW__ZERO____SIX____EIGHT____SEVEN____FOUR______FOUR____SIX______ONE__ or gp_EGW__ONE____FOUR____FOUR____EIGHT____THREE______FOUR____SIX______ONE__ or gp_EGV__NINE____SEVEN____ONE____THREE____FOUR______FOUR____SIX______ONE__

2930. CDP phosphatase (MNXR190800)
   CDP + H2O => phosphate + CMP + H+  (cytosol)
   Genes: gp_EGV__NINE____ONE____NINE____FIVE____EIGHT______FOUR____SIX______ONE__ or gp_EGV__NINE____FIVE____FOUR____THREE____ZERO______FOUR____SIX______ONE__ or gp_EGW__ZERO____SEVEN____TWO____EIGHT____TWO______FOUR____SIX______ONE__ or gp_EGW__ZERO____ONE____SIX____FOUR____NINE______FOUR____SIX______ONE__ or gp_EGW__ONE____FOUR____SIX____ONE____FOUR______FOUR____SIX______ONE__ or gp_EGW__ZERO____SEVEN____TWO____EIGHT____ONE______FOUR____SIX______ONE__ or gp_EGV__NINE____SEVEN____EIGHT____SEVEN____SEVEN______FOUR____SIX______ONE__ or gp_EGV__NINE____SEVEN____FOUR____ONE____NINE______FOUR____SIX______ONE__ or gp_EGV__NINE____NINE____TWO____FIVE____FOUR______FOUR____SIX______ONE__ or gp_EGV__NINE____ONE____NINE____SEVEN____FIVE______FOUR____SIX______ONE__ or gp_EGV__NINE____NINE____TWO____FIVE____FIVE______FOUR____SIX______ONE__ or gp_EGW__ONE____ONE____SIX____ONE____EIGHT______FOUR____SIX______ONE__ or gp_EGW__ZERO____FIVE____SIX____FIVE____SIX______FOUR____SIX______ONE__ or gp_EGW__ZERO____SIX____EIGHT____SEVEN____FOUR______FOUR____SIX______ONE__ or gp_EGW__ONE____FOUR____FOUR____EIGHT____THREE______FOUR____SIX______ONE__ or gp_EGV__NINE____SEVEN____ONE____THREE____FOUR______FOUR____SIX______ONE__

2931. tRNA (guanine26-N2)-dimethyltransferase (MNXR117511)
   2 S-adenosyl-L-methionine + a guanine26 in tRNA => an N2dimethylguanine26 in tRNA + 2 S-adenosyl-L-homocysteine + 2 H+  (cytosol)
   Genes: gp_EGW__ZERO____ZERO____SIX____TWO____THREE______FOUR____SIX______ONE__ or gp_EGV__NINE____FOUR____FIVE____NINE____ZERO______FOUR____SIX______ONE__

2932. tRNA m1G37 methyltransferase (MNXR117570)
   S-adenosyl-L-methionine + a guanine37 in tRNA => an N1-methylguanine37 in tRNA + S-adenosyl-L-homocysteine + H+  (cytosol)
   Genes: gp_EGW__ONE____FOUR____ONE____ONE____THREE______FOUR____SIX______ONE__ or gp_EGV__NINE____EIGHT____ONE____ZERO____ZERO______FOUR____SIX______ONE__

2933. tRNA (guanine9-N1)-methyltransferase (MNXR117571)
   S-adenosyl-L-methionine + a guanine9 in tRNA => an N1-methylguanine9 in tRNA + S-adenosyl-L-homocysteine + H+  (cytosol)
   Genes: gp_EGW__ZERO____ZERO____SEVEN____NINE____FOUR______FOUR____SIX______ONE__ or gp_EGW__ONE____THREE____SEVEN____NINE____EIGHT______FOUR____SIX______ONE__

2934. tRNA (adenine57-N1/adenine58-N1)-methyltransferase (MNXR117579)
   2 S-adenosyl-L-methionine + an adenine57/adenine58 in tRNA => 2 S-adenosyl-L-homocysteine + N1-methyladenine57/N1-methyladenine58 in tRNA + 2 H+  (cytosol)
   Genes: gp_EGV__NINE____FOUR____EIGHT____EIGHT____TWO______FOUR____SIX______ONE__

2935. GDP-D-glucose phosphorylase (MNXR113160)
   GDP-α-D-glucose + phosphate <=> α-D-glucopyranose 1-phosphate + GDP + H+  (cytosol)
   Genes: gp_EGW__ZERO____SIX____ZERO____ONE____FIVE______FOUR____SIX______ONE__ or gp_EGW__ZERO____SIX____ZERO____ONE____SIX______FOUR____SIX______ONE__

2936. tRNA pseudouridine synthase (MNXR117593)
   mitochondrial tRNA uridine 27/28 <=> mitochondrial tRNA pseudouridine 27/28  (cytosol)
   Genes: gp_EGW__ZERO____TWO____FOUR____THREE____ZERO______FOUR____SIX______ONE__

2937. tRNA pseudouridine synthase (MNXR117595)
   a uridine31 in tRNA <=> a pseudouridine31 in tRNA  (cytosol)
   Genes: gp_EGW__ZERO____TWO____FOUR____THREE____ZERO______FOUR____SIX______ONE__

2938. tRNA guanylyltransferase (MNXR117597)
   5'-phospho-ribonucleotide-[tRNAHis] + ATP + GTP + H2O => 5'-phospho-guanosine-ribonucleotide-[tRNAHis] + AMP + 2 diphosphate + H+  (cytosol)
   Genes: gp_EGV__NINE____ONE____SIX____SIX____ONE______FOUR____SIX______ONE__ or gp_EGW__ZERO____ONE____FOUR____ZERO____FIVE______FOUR____SIX______ONE__

2939. RXN-12547 (MNXR195415)
   palmitoyl-CoA + all-trans-retinol => all-trans-retinyl palmitate + CoA  (cytosol)
   Genes: gp_EGV__NINE____SIX____NINE____EIGHT____TWO______FOUR____SIX______ONE__ or gp_EGV__NINE____TWO____SEVEN____ZERO____EIGHT______FOUR____SIX______ONE__

2940. all-trans-retinyl-palmitate hydrolase (MNXR151234)
   all-trans-retinyl palmitate + H2O => 11-cis-retinol + palmitate + H+  (cytosol)
   Genes: gp_EGV__NINE____THREE____NINE____SEVEN____FIVE______FOUR____SIX______ONE__

2941. lecithin:11-cis retinol acyltransferase (MNXR117635)
   an 11-cis retinol-[cellular-retinol-binding-protein] + a phosphatidylcholine => a cellular-retinol-binding protein + an 11-cis-retinyl ester + a 2-acyl-sn-glycero-3-phosphocholine  (cytosol)
   Genes: gp_EGV__NINE____FIVE____NINE____SEVEN____SIX______FOUR____SIX______ONE__

2942. 3-ketodihydrosphinganine (C18) reductase (MNXR117674)
   H+ + 3-dehydrosphinganine (C18) + NADPH => L-threo-sphinganine (C18) + NADP+  (cytosol)
   Genes: gp_EGV__NINE____EIGHT____SIX____SIX____TWO______FOUR____SIX______ONE__

2943. tRNA pseudouridine38/39 synthase (MNXR117716)
   a uridine38/39 in tRNA <=> a pseudouridine38/39 in tRNA  (cytosol)
   Genes: gp_EGW__ZERO____TWO____FOUR____THREE____ZERO______FOUR____SIX______ONE__ or gp_EGW__ONE____ONE____ONE____THREE____SIX______FOUR____SIX______ONE__

2944. 8-oxo-dGDP diphosphatase (MNXR113277)
   8-oxo-dGDP + H2O => 8-oxo-dGMP + phosphate + H+  (cytosol)
   Genes: gp_EGV__NINE____ONE____NINE____FIVE____EIGHT______FOUR____SIX______ONE__ or gp_EGV__NINE____FIVE____FOUR____THREE____ZERO______FOUR____SIX______ONE__

2945. RXN-12817 (MNXR117760)
   a 5'-(N7-methyl 5'-triphosphoguanosine)-(purine-ribonucleotide)-[mRNA] + H2O <=> N7-methylguanosine 5'-diphosphate + a 5'-phosphopurine-[mRNA] + 2 H+  (cytosol)
   Genes: gp_EGW__ZERO____FIVE____FIVE____EIGHT____FIVE______FOUR____SIX______ONE__ or gp_EGW__ONE____ONE____ONE____ZERO____ONE______FOUR____SIX______ONE__ or gp_EGW__ZERO____FIVE____SIX____FIVE____SIX______FOUR____SIX______ONE__

2946. leukotriene-C4 γ-glutamate hydrolase (MNXR100134~)
   leukotriene-C4 + H2O => leukotriene-D4 + L-glutamate  (cytosol)
   Genes: gp_EGW__ZERO____TWO____SEVEN____SIX____THREE______FOUR____SIX______ONE__ or gp_EGW__ONE____TWO____ONE____FOUR____NINE______FOUR____SIX______ONE__ or gp_EGW__ONE____TWO____ONE____FOUR____EIGHT______FOUR____SIX______ONE__

2947. RXN-12826 (MNXR117761)
   a 5'-(N7-methyl 5'-triphosphoguanosine)-(purine-ribonucleotide)-[mRNA] + H2O <=> N7-methylguanosine 5'-phosphate + a diphospho-5'-purine-3'-[mRNA] + 2 H+  (cytosol)
   Genes: gp_EGW__ONE____ONE____ONE____TWO____SIX______FOUR____SIX______ONE__